A KEGG organism pathway
Organism: Ignatzschineria rhizosphaerae (Prokaryotes > Bacteria > other Gammaproteobacteria > Ignatzschineria)
The steps and any description are KEGG's general ones. This genome's genes are matched to them by orthology.
Only part of this genome's gene assignments is listed here. (part 4 of 5)

Further reactions:
* Inosine <=> Hypoxanthine. Inosine + Orthophosphate <=> Hypoxanthine + alpha-D-Ribose 1-phosphate (R01863, EC 2.4.2.1). Catalysed by purine-nucleoside/S-methyl-5'-thioadenosine phosphorylase / adenosine deaminase: pgeF.
* Thiamin monophosphate <=> Thiamine. Thiamin monophosphate + H2O <=> Thiamine + Orthophosphate (R02135, EC 3.1.3.1, 3.1.3.100). Catalysed by alkaline phosphatase: phoA; ribosome biogenesis GTPase / thiamine phosphate phosphatase: rsgA (MMG00_05270).
* 3-Ureidopropionate <=> beta-Alanine. 3-Ureidopropionate + H2O <=> beta-Alanine + CO2 + Ammonia (R00905, EC 3.5.1.6). Catalysed by beta-ureidopropionase / N-carbamoyl-L-amino-acid hydrolase: MMG00_06980.
* (R)-3-Ureidoisobutyrate <=> (R)-3-Amino-2-methylpropanoate. (R)-3-Ureidoisobutyrate + H2O <=> (R)-3-Amino-2-methylpropanoate + CO2 + Ammonia (R04666, EC 3.5.1.6). Catalysed by beta-ureidopropionase / N-carbamoyl-L-amino-acid hydrolase: MMG00_06980.
* L-Threonine <=> 2-Oxobutanoate. L-Threonine <=> 2-Oxobutanoate + Ammonia (R00996, EC 4.3.1.19). Catalysed by threonine dehydratase: ilvA (MMG00_08525).
* S-Adenosyl-L-homocysteine <=> S-Ribosyl-L-homocysteine. S-Adenosyl-L-homocysteine + H2O <=> S-Ribosyl-L-homocysteine + Adenine (R00194, EC 3.2.2.9). Catalysed by adenosylhomocysteine nucleosidase: MMG00_05385.
* (2R)-3-Sulfolactate <=> 3-Sulfopyruvate. (2R)-3-Sulfolactate + NAD+ <=> 3-Sulfopyruvate + NADH + H+ (R07136, EC 1.1.1.37). Catalysed by malate dehydrogenase: MMG00_01240.
* L-Tyrosine <=> 3-(4-Hydroxyphenyl)pyruvate. L-Tyrosine + 2-Oxoglutarate <=> 3-(4-Hydroxyphenyl)pyruvate + L-Glutamate (R00734, EC 2.6.1.57, 2.6.1.9). Catalysed by histidinol-phosphate aminotransferase: hisC; aromatic-amino-acid transaminase: MMG00_13115.
* O-Phospho-L-homoserine <=> L-Threonine. O-Phospho-L-homoserine + H2O <=> L-Threonine + Orthophosphate (R01466, EC 4.2.3.1). Catalysed by threonine synthase: thrC (MMG00_07800).
* Reduced FMN <=> FMN. Reduced FMN + NAD+ <=> FMN + NADH + H+ (R05705, EC 1.5.1.36). Catalysed by flavin reductase (NADH): MMG00_03800; 4-hydroxyphenylacetate 3-hydroxylase, reductase component: MMG00_11015.
* L-Serine <=> Pyruvate. L-Serine <=> Pyruvate + Ammonia (R00220, EC 4.3.1.19). Catalysed by threonine dehydratase: ilvA.
* 8-Amino-7-(carboxyamino)nonanoate <=> Dethiobiotin. 8-Amino-7-(carboxyamino)nonanoate + ATP <=> Dethiobiotin + ADP + Orthophosphate (R12934, EC 6.3.3.3). Catalysed by dethiobiotin synthetase: bioD.
* 1D-myo-Inositol 3-phosphate <=> myo-Inositol. 1D-myo-Inositol 3-phosphate + H2O <=> myo-Inositol + Orthophosphate (R01187, EC 3.1.3.25). Catalysed by myo-inositol-1(or 4)-monophosphatase: MMG00_00025.
* N-Acetylputrescine <=> N4-Acetylaminobutanal. N-Acetylputrescine + H2O + Oxygen <=> N4-Acetylaminobutanal + Ammonia + Hydrogen peroxide (R04025, EC 1.4.3.4). Catalysed by monoamine oxidase: MMG00_04590, MMG00_07615.
* (S)-Malate <=> Pyruvate + CO2. (S)-Malate + NADP+ <=> Pyruvate + CO2 + NADPH + H+ (R00216, EC 1.1.1.40). Catalysed by malate dehydrogenase (oxaloacetate-decarboxylating)(NADP+): MMG00_08830.
* Dihydrolipoylprotein <=> Lipoylprotein. Dihydrolipoylprotein + NAD+ <=> Lipoylprotein + NADH + H+ (R03815, EC 1.8.1.4). Catalysed by dihydrolipoyl dehydrogenase: lpdA.
* 1-Acyl-sn-glycerol 3-phosphate <=> Phosphatidate. Phosphatidate + CoA <=> 1-Acyl-sn-glycerol 3-phosphate + Acyl-CoA (R02241, EC 2.3.1.51). Catalysed by 1-acyl-sn-glycerol-3-phosphate acyltransferase: MMG00_13410.
* (S)-1-Pyrroline-5-carboxylate <=> L-Proline. L-Proline + NAD+ <=> (S)-1-Pyrroline-5-carboxylate + NADH + H+ (R01248, EC 1.5.1.2). Catalysed by pyrroline-5-carboxylate reductase: proC.
* D-glycero-alpha-D-manno-Heptose 1,7-bisphosphate <=> D-glycero-alpha-D-manno-Heptose 1-phosphate. D-glycero-alpha-D-manno-Heptose 1,7-bisphosphate + H2O <=> D-glycero-alpha-D-manno-Heptose 1-phosphate + Orthophosphate (R09771, EC 3.1.3.83). Catalysed by D-glycero-D-manno-heptose 1,7-bisphosphate phosphatase: MMG00_13415.
* 1,6-Anhydro-N-acetyl-beta-muramate <=> N-Acetylmuramic acid 6-phosphate. ATP + 1,6-Anhydro-N-acetyl-beta-muramate + H2O <=> ADP + N-Acetylmuramic acid 6-phosphate (R12755, EC 2.7.1.170). Catalysed by anhydro-N-acetylmuramic acid kinase: anmK (MMG00_09265).
* Prephenate <=> L-Arogenate. Oxaloacetate + L-Arogenate <=> L-Aspartate + Prephenate (R01731, EC 2.6.1.57). Catalysed by aromatic-amino-acid transaminase: MMG00_13115.
* alpha-D-Glucose 6-phosphate <=> D-Glucose 1-phosphate. D-Glucose 1-phosphate <=> alpha-D-Glucose 6-phosphate (R00959, EC 5.4.2.2). Catalysed by phosphomannomutase / phosphoglucomutase: MMG00_08430.
* Benzyl alcohol <=> Benzaldehyde. Benzyl alcohol + NAD+ <=> Benzaldehyde + NADH + H+ (R01763, EC 1.1.1.90). Catalysed by aryl-alcohol dehydrogenase: MMG00_13675.
* L-Ornithine <=> D-Ornithine (R00672, EC 5.1.1.10). Catalysed by amino-acid racemase: MMG00_07065.
* L-Arogenate <=> L-Phenylalanine. L-Arogenate <=> L-Phenylalanine + H2O + CO2 (R00691, EC 4.2.1.51). Catalysed by chorismate mutase / prephenate dehydratase: pheA.
* Betaine aldehyde <=> Betaine. Betaine aldehyde + NAD+ + H2O <=> Betaine + NADH + 2 H+ (R02565, EC 1.2.1.8). Catalysed by betaine-aldehyde dehydrogenase: MMG00_09165.
* Betaine aldehyde <=> Betaine. Betaine aldehyde + NADP+ + H2O <=> Betaine + NADPH + 2 H+ (R02566, EC 1.2.1.8). Catalysed by betaine-aldehyde dehydrogenase: MMG00_09165.
* D-Glucose 1-phosphate <=> D-Glucose 6-phosphate (R08639, EC 5.4.2.2). Catalysed by phosphomannomutase / phosphoglucomutase: MMG00_08430.
* Thiosulfate <=> Tetrathionate. 2 Thiosulfate + 2 Ferricytochrome c <=> Tetrathionate + 2 Ferrocytochrome c (R00029, EC 1.8.2.2). Catalysed by thiosulfate dehydrogenase: MMG00_06355, MMG00_07485.
* Ubiquinone + NADH + H+ => Ubiquinol + NAD+. Ubiquinone + NADH + H+ + 4 H+ <=> Ubiquinol + NAD+ + 4 H+ (R11945, EC 7.1.1.2). Catalysed by NADH-quinone oxidoreductase subunit A: ndhC (MMG00_13290); NADH-quinone oxidoreductase subunit B: MMG00_13295; NADH-quinone oxidoreductase subunit C: MMG00_13300; NADH-quinone oxidoreductase subunit D: MMG00_13305; NADH-quinone oxidoreductase subunit E: nuoE (MMG00_13310); NADH-quinone oxidoreductase subunit F: nuoF (MMG00_13315); NADH-quinone oxidoreductase subunit G: nuoG (MMG00_13320); NADH-quinone oxidoreductase subunit H: nuoH (MMG00_13325); NADH-quinone oxidoreductase subunit I: nuoI (MMG00_13330); NADH-quinone oxidoreductase subunit J: MMG00_13335; NADH-quinone oxidoreductase subunit K: nuoK (MMG00_13340); NADH-quinone oxidoreductase subunit L: nuoL (MMG00_13345); NADH-quinone oxidoreductase subunit M: MMG00_13350; NADH-quinone oxidoreductase subunit N: MMG00_13355.
* D-Ribose 5-phosphate <=> 5-Phospho-alpha-D-ribose 1-diphosphate. ATP + D-Ribose 5-phosphate <=> AMP + 5-Phospho-alpha-D-ribose 1-diphosphate (R01049, EC 2.7.6.1). Catalysed by ribose-phosphate pyrophosphokinase: MMG00_02665.
* D-Ribose 5-phosphate + D-Glyceraldehyde 3-phosphate + L-Glutamine <=> Pyridoxal phosphate. D-Ribose 5-phosphate + D-Glyceraldehyde 3-phosphate + L-Glutamine <=> Pyridoxal phosphate + L-Glutamate + 3 H2O + Orthophosphate (R10089, EC 4.3.3.6). Catalysed by pyridoxal 5'-phosphate synthase pdxS subunit: pdxS (MMG00_02270).
* 2-Oxoadipate <=> Glutaryl-CoA. 2-Oxoadipate + CoA + NAD+ <=> Glutaryl-CoA + CO2 + NADH + H+ (R01933, EC 1.2.1.-). Catalysed by dihydrolipoyl dehydrogenase: lpdA; 2-oxoglutarate dehydrogenase E2 component (dihydrolipoamide succinyltransferase): odhB.
* Malonyl-[acyl-carrier protein] + Hexadecanoyl-[acp] <=> 3-Oxostearoyl-[acp]. Hexadecanoyl-[acp] + Malonyl-[acyl-carrier protein] <=> 3-Oxostearoyl-[acp] + Acyl-carrier protein + CO2 (R07762, EC 2.3.1.179, 2.3.1.41). Catalysed by 3-oxoacyl-[acyl-carrier-protein] synthase I: fabB; 3-oxoacyl-[acyl-carrier-protein] synthase II: fabF.
* 3-Oxostearoyl-[acp] <=> (3R)-3-Hydroxyoctadecanoyl-[acyl-carrier protein]. 3-Oxostearoyl-[acp] + NADPH + H+ <=> (3R)-3-Hydroxyoctadecanoyl-[acyl-carrier protein] + NADP+ (R07763, EC 1.1.1.100). Catalysed by 3-oxoacyl-[acyl-carrier protein] reductase: fabG, MMG00_03390, MMG00_09390.
* (3R)-3-Hydroxyoctadecanoyl-[acyl-carrier protein] <=> (2E)-Octadecenoyl-[acp]. (3R)-3-Hydroxyoctadecanoyl-[acyl-carrier protein] <=> (2E)-Octadecenoyl-[acp] + H2O (R07764, EC 2.3.1.-, 4.2.1.-). Catalysed by 3-hydroxyacyl-[acyl-carrier-protein] dehydratase: fabZ.
* (2E)-Octadecenoyl-[acp] <=> Octadecanoyl-[acyl-carrier protein]. (2E)-Octadecenoyl-[acp] + NADH + H+ <=> Octadecanoyl-[acyl-carrier protein] + NAD+ (R07765, EC 1.3.1.9). Catalysed by enoyl-[acyl-carrier protein] reductase I: MMG00_13620.
* Octanoic acid <=> [Lipoyl-carrier protein E2]-N6-octanoyl-L-lysine. ATP + Octanoic acid + Lipoyl-carrier protein E2 <=> [Lipoyl-carrier protein E2]-N6-octanoyl-L-lysine + AMP + Diphosphate (R12429, EC 6.3.1.20). Catalysed by lipoate---protein ligase: MMG00_05565.
* Retinol <=> Retinal. Retinol + NAD+ <=> Retinal + NADH + H+ (R02124, EC 1.1.1.1). Catalysed by alcohol dehydrogenase, propanol-preferring: adhP (MMG00_09450).
* Pantetheine 4'-phosphate <=> Dephospho-CoA. Dephospho-CoA + H2O <=> Pantetheine 4'-phosphate + AMP (R03036, EC 3.6.1.9). Catalysed by nucleoside triphosphate diphosphatase: mazG (MMG00_02040).
* Acetoacetyl-CoA <=> (S)-3-Hydroxybutanoyl-CoA. (S)-3-Hydroxybutanoyl-CoA + NADP+ <=> Acetoacetyl-CoA + NADPH + H+ (R01976, EC 1.1.1.157). Catalysed by 3-hydroxybutyryl-CoA dehydrogenase: MMG00_04565.
* 3-Oxopropanoate <=> beta-Alanine. beta-Alanine + 2-Oxoglutarate <=> 3-Oxopropanoate + L-Glutamate (R00908, EC 2.6.1.19). Catalysed by 4-aminobutyrate aminotransferase / (S)-3-amino-2-methylpropionate transaminase / 5-aminovalerate transaminase: gabT.
* Fumarate <=> L-Aspartate. L-Aspartate <=> Fumarate + Ammonia (R00490, EC 4.3.1.1). Catalysed by aspartate ammonia-lyase: MMG00_12520.
* L-Glutamate <=> L-Glutamine. L-Glutamine + H2O <=> L-Glutamate + Ammonia (R00256, EC 6.3.5.5). Catalysed by carbamoyl-phosphate synthase large subunit: carB; carbamoyl-phosphate synthase small subunit: carA.
* L-Glutamate <=> D-Glutamate (R00260, EC 5.1.1.3). Catalysed by glutamate racemase: murI (MMG00_04400).
* L-Glutamate <=> (S)-1-Pyrroline-5-carboxylate. (S)-1-Pyrroline-5-carboxylate + NAD+ + 2 H2O <=> L-Glutamate + NADH + H+ (R00707, EC 1.2.1.88). Catalysed by RHH-type transcriptional regulator, proline utilization regulon repressor / proline dehydrogenase / delta 1-pyrroline-5-carboxylate dehydrogenase: putA.
* Glyoxylate <=> Glycolate. Glycolate + NADP+ <=> Glyoxylate + NADPH + H+ (R00465, EC 1.1.1.79). Catalysed by glyoxylate/hydroxypyruvate reductase: MMG00_07370.
* L-erythro-4-Hydroxyglutamate <=> L-1-Pyrroline-3-hydroxy-5-carboxylate. L-1-Pyrroline-3-hydroxy-5-carboxylate + NAD+ + 2 H2O <=> L-erythro-4-Hydroxyglutamate + NADH + H+ (R04444, EC 1.2.1.88). Catalysed by RHH-type transcriptional regulator, proline utilization regulon repressor / proline dehydrogenase / delta 1-pyrroline-5-carboxylate dehydrogenase: putA.
* L-erythro-4-Hydroxyglutamate <=> L-1-Pyrroline-3-hydroxy-5-carboxylate. L-1-Pyrroline-3-hydroxy-5-carboxylate + NADP+ + 2 H2O <=> L-erythro-4-Hydroxyglutamate + NADPH + H+ (R04445, EC 1.2.1.88). Catalysed by RHH-type transcriptional regulator, proline utilization regulon repressor / proline dehydrogenase / delta 1-pyrroline-5-carboxylate dehydrogenase: putA.
* L-erythro-4-Hydroxyglutamate <=> L-4-Hydroxyglutamate semialdehyde. L-erythro-4-Hydroxyglutamate + NADH + H+ <=> L-4-Hydroxyglutamate semialdehyde + NAD+ + H2O (R05051, EC 1.2.1.88). Catalysed by RHH-type transcriptional regulator, proline utilization regulon repressor / proline dehydrogenase / delta 1-pyrroline-5-carboxylate dehydrogenase: putA.
* Pyridoxine <=> Pyridoxine phosphate. ATP + Pyridoxine <=> ADP + Pyridoxine phosphate (R01909, EC 2.7.1.35). Catalysed by pyridoxine kinase: MMG00_05165, thiD (MMG00_11735).
* Ammonia <=> Carbamoyl phosphate. ATP + Ammonia + HCO3- <=> ADP + Carbamoyl phosphate + H2O (R00150, EC 2.7.2.2). Catalysed by carbamate kinase: MMG00_06865, arcC (MMG00_07360).
* Pyruvate <=> (S)-Lactate. (S)-Lactate + 2 Ferricytochrome c <=> Pyruvate + 2 Ferrocytochrome c + 2 H+ (R00196, EC 1.1.2.3). Catalysed by L-lactate dehydrogenase (cytochrome): MMG00_00290, MMG00_10935.
* Acetaldehyde <=> Phosphonoacetaldehyde. Phosphonoacetaldehyde + H2O <=> Acetaldehyde + Orthophosphate (R00747, EC 3.11.1.1). Catalysed by phosphonoacetaldehyde hydrolase: MMG00_11860.
* Methylphosphonate <=> alpha-D-Ribose 1-methylphosphonate 5-triphosphate. ATP + Methylphosphonate <=> alpha-D-Ribose 1-methylphosphonate 5-triphosphate + Adenine (R10185, EC 2.7.8.37). Catalysed by alpha-D-ribose 1-methylphosphonate 5-triphosphate synthase subunit PhnL: phnL (MMG00_06710); alpha-D-ribose 1-methylphosphonate 5-triphosphate synthase subunit PhnI: MMG00_06725; alpha-D-ribose 1-methylphosphonate 5-triphosphate synthase subunit PhnH: phnH (MMG00_06730); alpha-D-ribose 1-methylphosphonate 5-triphosphate synthase subunit PhnG: phnG (MMG00_06735).
* alpha-D-Ribose 1-methylphosphonate 5-triphosphate <=> alpha-D-Ribose 1-methylphosphonate 5-phosphate. alpha-D-Ribose 1-methylphosphonate 5-triphosphate + H2O <=> alpha-D-Ribose 1-methylphosphonate 5-phosphate + Diphosphate (R10186, EC 3.6.1.63). Catalysed by alpha-D-ribose 1-methylphosphonate 5-triphosphate diphosphatase: MMG00_06705.
* alpha-D-Ribose 1-methylphosphonate 5-phosphate <=> alpha-D-Ribose 1,2-cyclic phosphate 5-phosphate. alpha-D-Ribose 1-methylphosphonate 5-phosphate + S-Adenosyl-L-methionine + Reduced acceptor <=> alpha-D-Ribose 1,2-cyclic phosphate 5-phosphate + Methane + L-Methionine + 5'-Deoxyadenosine + Acceptor (R10204, EC 4.7.1.1). Catalysed by alpha-D-ribose 1-methylphosphonate 5-phosphate C-P lyase: MMG00_06720.
* alpha-D-Ribose 1,2-cyclic phosphate 5-phosphate <=> D-Ribose 1,5-bisphosphate. alpha-D-Ribose 1,2-cyclic phosphate 5-phosphate + H2O <=> D-Ribose 1,5-bisphosphate (R10205, EC 3.1.4.55). Catalysed by phosphoribosyl 1,2-cyclic phosphate phosphodiesterase: phnP (MMG00_06695).
* D-Ribose 1,5-bisphosphate <=> 5-Phospho-alpha-D-ribose 1-diphosphate. D-Ribose 1,5-bisphosphate + ATP <=> 5-Phospho-alpha-D-ribose 1-diphosphate + ADP (R06836, EC 2.7.4.23). Catalysed by ribose 1,5-bisphosphokinase: MMG00_06700.
* Pyruvate <=> Acetyl-CoA. Pyruvate + CoA + NAD+ <=> Acetyl-CoA + CO2 + NADH + H+ (R00209, EC 1.2.1.104). Catalysed by pyruvate dehydrogenase E1 component: aceE (MMG00_08760); dihydrolipoyl dehydrogenase: lpdA; pyruvate dehydrogenase E2 component (dihydrolipoyllysine-residue acetyltransferase): aceF (MMG00_08755).
* Pyruvate <=> L-Cysteine. L-Cysteine + H2O <=> Hydrogen sulfide + Pyruvate + Ammonia (R00782, EC 4.4.1.13). Catalysed by cysteine-S-conjugate beta-lyase: MMG00_07285.
* L-Cystine <=> Thiocysteine. L-Cystine + H2O <=> Pyruvate + Ammonia + Thiocysteine (R02408, EC 4.4.1.13). Catalysed by cysteine-S-conjugate beta-lyase: MMG00_07285.
* D-Alanine <=> D-Alanyl-D-alanine. ATP + 2 D-Alanine <=> ADP + Orthophosphate + D-Alanyl-D-alanine (R01150, EC 6.3.2.4). Catalysed by D-alanine-D-alanine ligase: MMG00_07725.
* Pyruvate <=> Mercaptopyruvate. Mercaptopyruvate + Thioredoxin <=> Hydrogen sulfide + Pyruvate + Thioredoxin disulfide (R03105, EC 2.8.1.2). Catalysed by thiosulfate/3-mercaptopyruvate sulfurtransferase: MMG00_05410.
* L-Cysteine <=> D-Cysteine (R00903, EC 5.1.1.10). Catalysed by amino-acid racemase: MMG00_07065.
* Pyruvate <=> Acetate. Pyruvate + Ubiquinone + H2O <=> Acetate + Ubiquinol + CO2 (R03145, EC 1.2.5.1). Catalysed by pyruvate dehydrogenase (quinone): MMG00_11520, MMG00_11525, MMG00_11530.
* L-Cysteine + [Enzyme]-cysteine <=> [Enzyme]-S-sulfanylcysteine. [Enzyme]-cysteine + L-Cysteine <=> [Enzyme]-S-sulfanylcysteine + L-Alanine (R07460, EC 2.8.1.7). Catalysed by cysteine desulfurase: MMG00_06030.
* Phosphoenolpyruvate <=> Pyruvate. Nucleoside triphosphate + Pyruvate <=> NDP + Phosphoenolpyruvate (R02320, EC 2.7.1.40). Catalysed by pyruvate kinase: pyk.
* Glyoxylate <=> Glycolate. Glycolate + NAD+ <=> Glyoxylate + NADH + H+ (R00717, EC 1.1.1.29). Catalysed by glycerate dehydrogenase: MMG00_10095.
* 2-Oxoglutarate <=> Succinyl-CoA. 2-Oxoglutarate + CoA + NAD+ <=> Succinyl-CoA + CO2 + NADH + H+ (R08549, EC 1.2.1.105). Catalysed by 2-oxoglutarate dehydrogenase E1 component: MMG00_10060; dihydrolipoyl dehydrogenase: lpdA; 2-oxoglutarate dehydrogenase E2 component (dihydrolipoamide succinyltransferase): odhB.
* L-Glutamine <=> D-Glutamine (R00579, EC 5.1.1.10). Catalysed by amino-acid racemase: MMG00_07065.
* Succinate semialdehyde <=> 2,4-Dihydroxyhept-2-enedioate. Succinate semialdehyde + Pyruvate <=> 2,4-Dihydroxyhept-2-enedioate (R01647, EC 4.1.2.52). Catalysed by 4-hydroxy-2-oxoheptanedioate aldolase: hpaI (MMG00_11005).
* (S)-Methylmalonate semialdehyde <=> L-3-Aminoisobutanoate. L-3-Aminoisobutanoate + 2-Oxoglutarate <=> (S)-Methylmalonate semialdehyde + L-Glutamate (R04188, EC 2.6.1.22). Catalysed by 4-aminobutyrate aminotransferase / (S)-3-amino-2-methylpropionate transaminase / 5-aminovalerate transaminase: gabT.
* D-Phenylalanine <=> Phenylpyruvate. D-Phenylalanine + H2O + Quinone <=> Phenylpyruvate + Ammonia + Hydroquinone (R01374, EC 1.4.5.1). Catalysed by D-amino-acid dehydrogenase: MMG00_10350, MMG00_13210.
* Phenylacetic acid <=> Phenylacetaldehyde. Phenylacetaldehyde + NAD+ + H2O <=> Phenylacetic acid + NADH + H+ (R02536, EC 1.2.1.39). Catalysed by phenylacetaldehyde dehydrogenase: MMG00_06365.
* 4-Hydroxyphenylacetaldehyde <=> 4-Hydroxyphenylacetate. 4-Hydroxyphenylacetaldehyde + NAD+ + H2O <=> 4-Hydroxyphenylacetate + NADH + H+ (R02695, EC 1.2.1.39). Catalysed by phenylacetaldehyde dehydrogenase: MMG00_06365.
* 4-Hydroxyphenylacetate <=> 3,4-Dihydroxyphenylacetate. 4-Hydroxyphenylacetate + Oxygen + NADH + H+ <=> 3,4-Dihydroxyphenylacetate + NAD+ + H2O (R02698, EC 1.14.14.9). Catalysed by flavin reductase (NADH): MMG00_03800; 4-hydroxyphenylacetate 3-hydroxylase, reductase component: MMG00_11015; 4-hydroxyphenylacetate 3-monooxygenase: MMG00_11010.
* Glycerone phosphate <=> Methylglyoxal. Glycerone phosphate <=> Methylglyoxal + Orthophosphate (R01016, EC 4.2.3.3). Catalysed by methylglyoxal synthase: MMG00_10370.
* D-Fructose 6-phosphate <=> D-Fructose 1,6-bisphosphate. Diphosphate + D-Fructose 6-phosphate <=> Orthophosphate + D-Fructose 1,6-bisphosphate (R00764, EC 2.7.1.90). Catalysed by ATP-dependent phosphofructokinase / diphosphate-dependent phosphofructokinase: MMG00_09475.
* GTP <=> GMP. GTP + H2O <=> GMP + Diphosphate (R00426, EC 3.6.1.9). Catalysed by nucleoside triphosphate diphosphatase: mazG.
* GTP <=> Guanosine 3'-diphosphate 5'-triphosphate. ATP + GTP <=> AMP + Guanosine 3'-diphosphate 5'-triphosphate (R00429, EC 2.7.6.5). Catalysed by GTP pyrophosphokinase: MMG00_01485; GTP diphosphokinase / guanosine-3',5'-bis(diphosphate) 3'-diphosphatase: MMG00_13150; GTP pyrophosphokinase: MMG00_05730.
* Guanosine 3'-diphosphate 5'-triphosphate <=> Guanosine 3',5'-bis(diphosphate). Guanosine 3'-diphosphate 5'-triphosphate + H2O <=> Guanosine 3',5'-bis(diphosphate) + Orthophosphate (R03409, EC 3.6.1.11, 3.6.1.40). Catalysed by exopolyphosphatase / guanosine-5'-triphosphate,3'-diphosphate pyrophosphatase: MMG00_12395.
* Guanosine 3',5'-bis(diphosphate) <=> GDP. Guanosine 3',5'-bis(diphosphate) + H2O <=> GDP + Diphosphate (R00336, EC 3.1.7.2). Catalysed by GTP diphosphokinase / guanosine-3',5'-bis(diphosphate) 3'-diphosphatase: MMG00_13150.
* GDP <=> GTP. GTP + Pyruvate <=> GDP + Phosphoenolpyruvate (R00430, EC 2.7.1.40). Catalysed by pyruvate kinase: pyk.
* Guanine <=> GMP. GMP + Diphosphate <=> Guanine + 5-Phospho-alpha-D-ribose 1-diphosphate (R01229, EC 2.4.2.22, 2.4.2.8). Catalysed by hypoxanthine phosphoribosyltransferase: MMG00_12430; xanthine phosphoribosyltransferase: xpt (MMG00_02640).
* Xanthine <=> Xanthosine 5'-phosphate. Xanthosine 5'-phosphate + Diphosphate <=> Xanthine + 5-Phospho-alpha-D-ribose 1-diphosphate (R02142, EC 2.4.2.22, 2.4.2.8). Catalysed by hypoxanthine phosphoribosyltransferase: MMG00_12430; xanthine phosphoribosyltransferase: xpt.
* dGTP <=> dGMP. dGTP + H2O <=> dGMP + Diphosphate (R01855, EC 3.6.1.-). Catalysed by XTP/dITP diphosphohydrolase: rdgB (MMG00_11400).
* dGTP <=> Deoxyguanosine. dGTP + H2O <=> Deoxyguanosine + Triphosphate (R01856, EC 3.1.5.1). Catalysed by dGTPase: MMG00_03155.
* Dihydrofolate <=> Folate. Dihydrofolate + NAD+ <=> Folate + NADH + H+ (R02235, EC 1.5.1.3). Catalysed by dihydrofolate reductase: folA.
* Folate <=> Tetrahydrofolate. Tetrahydrofolate + 2 NAD+ <=> Folate + 2 NADH + 2 H+ (R00937, EC 1.5.1.3). Catalysed by dihydrofolate reductase: folA.
* Tetrahydrofolate <=> 10-Formyltetrahydrofolate. 10-Formyltetrahydrofolate + H2O <=> Formate + Tetrahydrofolate (R00944, EC 3.5.1.10). Catalysed by formyltetrahydrofolate deformylase: purU (MMG00_08095).
* Folinic acid <=> 5,10-Methenyltetrahydrofolate. ATP + Folinic acid + H+ <=> ADP + Orthophosphate + 5,10-Methenyltetrahydrofolate (R02301, EC 6.3.3.2). Catalysed by 5-formyltetrahydrofolate cyclo-ligase: MMG00_12360.
* Tetrahydrofolate <=> 10-Formyltetrahydrofolate. L-Methionyl-tRNA + 10-Formyltetrahydrofolate <=> Tetrahydrofolate + N-Formylmethionyl-tRNA (R03940, EC 2.1.2.9). Catalysed by methionyl-tRNA formyltransferase: fmt (MMG00_01730).
* Tetrahydrofolate <=> 5,10-Methenyltetrahydrofolate. 5'-Phosphoribosylglycinamide + 5,10-Methenyltetrahydrofolate + H2O <=> 5'-Phosphoribosyl-N-formylglycinamide + Tetrahydrofolate (R04326, EC 2.1.2.2). Catalysed by phosphoribosylglycinamide formyltransferase 1: purN.
* Folate <=> Tetrahydrofolate. Tetrahydrofolate + 2 NADP+ <=> Folate + 2 NADPH + 2 H+ (R00940, EC 1.5.1.3). Catalysed by dihydrofolate reductase: folA.
* Dihydrofolate <=> Folate. Dihydrofolate + NADP+ <=> Folate + NADPH + H+ (R02236, EC 1.5.1.3). Catalysed by dihydrofolate reductase: folA.
* L-Methionine <=> Methanethiol. O-Acetyl-L-homoserine + Methanethiol <=> L-Methionine + Acetate (R00651, EC 2.5.1.49). Catalysed by O-acetylhomoserine (thiol)-lyase: MMG00_04900, MMG00_10930, MMG00_13725.
* Thiosulfate <=> Sulfite. Thiosulfate + Cyanide ion <=> Sulfite + Thiocyanate (R01931, EC 2.8.1.1). Catalysed by thiosulfate/3-mercaptopyruvate sulfurtransferase: MMG00_05410.
* P1,P4-Bis(5'-adenosyl)tetraphosphate <=> ADP. P1,P4-Bis(5'-adenosyl)tetraphosphate + H2O <=> 2 ADP (R00125, EC 3.6.1.41). Catalysed by bis(5'-nucleosyl)-tetraphosphatase (symmetrical): MMG00_08115.
* AMP <=> Adenine. AMP + H2O <=> Adenine + D-Ribose 5-phosphate (R00182, EC 3.2.2.4). Catalysed by pyrimidine/purine-5'-nucleotide nucleosidase: ppnN (MMG00_12350).
* Adenosine <=> Adenine. Adenosine + Orthophosphate <=> Adenine + alpha-D-Ribose 1-phosphate (R01561, EC 2.4.2.1). Catalysed by purine-nucleoside/S-methyl-5'-thioadenosine phosphorylase / adenosine deaminase: pgeF.
* AMP <=> Adenine. AMP + Diphosphate <=> Adenine + 5-Phospho-alpha-D-ribose 1-diphosphate (R00190, EC 2.4.2.7). Catalysed by adenine phosphoribosyltransferase: MMG00_06470.
* ATP <=> AMP. ATP + H2O <=> AMP + Diphosphate (R00087, EC 3.6.1.9). Catalysed by nucleoside triphosphate diphosphatase: mazG.
* dATP <=> dADP. dATP + Pyruvate <=> dADP + Phosphoenolpyruvate (R01138, EC 2.7.1.40). Catalysed by pyruvate kinase: pyk.
* dADP <=> dAMP. ATP + dAMP <=> ADP + dADP (R01547, EC 2.7.4.3). Catalysed by adenylate kinase: MMG00_13830.
* Methanesulfonic acid <=> Sulfite. Methanesulfonic acid + Reduced FMN + Oxygen <=> FMN + Sulfite + H2O + Formaldehyde (R10206, EC 1.14.14.34, 1.14.14.5). Catalysed by FMN reductase: MMG00_06005.
* Cob(I)yrinate a,c diamide <=> Adenosyl cobyrinate a,c diamide. Cob(I)yrinate a,c diamide + ATP <=> Adenosyl cobyrinate a,c diamide + Triphosphate (R05220, EC 2.5.1.17). Catalysed by cob(I)alamin adenosyltransferase: MMG00_10560.
* 1-(5'-Phosphoribosyl)-5-amino-4-imidazolecarboxamide <=> 5-Amino-4-imidazolecarboxyamide. 1-(5'-Phosphoribosyl)-5-amino-4-imidazolecarboxamide + Diphosphate <=> 5-Amino-4-imidazolecarboxyamide + 5-Phospho-alpha-D-ribose 1-diphosphate (R04378, EC 2.4.2.7). Catalysed by adenine phosphoribosyltransferase: MMG00_06470.
* Inosine <=> Hypoxanthine. Inosine + H2O <=> Hypoxanthine + D-Ribose (R01770, EC 3.2.2.2). Catalysed by inosine/uridine nucleosidase: MMG00_06785.
* Hypoxanthine <=> Adenine. Adenine + H2O <=> Hypoxanthine + Ammonia (R01244, EC 3.5.4.2). Catalysed by adenine deaminase: ade (MMG00_03640).
* IMP <=> Hypoxanthine. IMP + Diphosphate <=> Hypoxanthine + 5-Phospho-alpha-D-ribose 1-diphosphate (R01132, EC 2.4.2.8). Catalysed by hypoxanthine phosphoribosyltransferase: MMG00_12430.
* Dimethylallyl diphosphate <=> tRNA containing 6-isopentenyladenosine. Dimethylallyl diphosphate + tRNA adenine <=> Diphosphate + tRNA containing 6-isopentenyladenosine (R01122, EC 2.5.1.75). Catalysed by tRNA dimethylallyltransferase: miaA (MMG00_12575).
* D-Fructose <=> D-Fructose 6-phosphate. ATP + D-Fructose <=> ADP + D-Fructose 6-phosphate (R00760, EC 2.7.1.4). Catalysed by fructokinase: MMG00_06475.
* D-Fructose 1-phosphate <=> Glycerone phosphate. D-Fructose 1-phosphate <=> Glycerone phosphate + D-Glyceraldehyde (R02568, EC 4.1.2.13). Catalysed by fructose-bisphosphate aldolase, class II: fbaA.
* beta-D-Glucose <=> beta-D-Glucose 6-phosphate. ATP + beta-D-Glucose <=> ADP + beta-D-Glucose 6-phosphate (R01600, EC 2.7.1.2). Catalysed by glucokinase: MMG00_08125.
* CTP <=> CMP. CTP + H2O <=> CMP + Diphosphate (R00515, EC 3.6.1.9). Catalysed by nucleoside triphosphate diphosphatase: mazG.
* CMP <=> Cytosine. CMP + H2O <=> Cytosine + D-Ribose 5-phosphate (R00510, EC 3.2.2.10). Catalysed by pyrimidine/purine-5'-nucleotide nucleosidase: ppnN.
* Uridine <=> Uracil. Uridine + H2O <=> Uracil + D-Ribose (R01080, EC 3.2.2.3). Catalysed by inosine/uridine nucleosidase: MMG00_06785.
* Uracil <=> Cytosine. Cytosine + H2O <=> Uracil + Ammonia (R00974, EC 3.5.4.1). Catalysed by cytosine/creatinine deaminase: MMG00_03105.
* CDP <=> CMP. ATP + CMP <=> ADP + CDP (R00512, EC 2.7.4.25). Catalysed by CMP/dCMP kinase: cmk (MMG00_09355).
* dCTP <=> dUTP. dCTP + H2O <=> dUTP + Ammonia (R02325, EC 3.5.4.13). Catalysed by dCTP deaminase: dcd (MMG00_13520).
* dUDP <=> dUMP. ATP + dUMP <=> ADP + dUDP (R02098, EC 2.7.4.9). Catalysed by dTMP kinase: tmk.
* L-Lysine <=> (3S)-3,6-Diaminohexanoate (R00461, EC 5.4.3.2). Catalysed by lysine 2,3-aminomutase: MMG00_12580.
* L-Serine <=> D-Serine (R00589, EC 5.1.1.10). Catalysed by amino-acid racemase: MMG00_07065.
* L-Serine <=> 5,10-Methylenetetrahydromethanopterin. L-Serine + 5,6,7,8-Tetrahydromethanopterin <=> 5,10-Methylenetetrahydromethanopterin + Glycine + H2O (R09099, EC 2.1.2.1). Catalysed by glycine hydroxymethyltransferase: MMG00_01590.
* Chitobiose <=> N-Acetyl-D-glucosamine. Chitobiose + H2O <=> 2 N-Acetyl-D-glucosamine (R00022, EC 3.2.1.52). Catalysed by beta-N-acetylhexosaminidase: nagZ (MMG00_07425).
* Uroporphyrinogen I <=> Coproporphyrinogen I. Uroporphyrinogen I <=> Coproporphyrinogen I + 4 CO2 (R04972, EC 4.1.1.37). Catalysed by uroporphyrinogen decarboxylase: hemE.
* Heme <=> Heme O. Heme + H2O + trans,trans-Farnesyl diphosphate <=> Heme O + Diphosphate (R07411, EC 2.5.1.141). Catalysed by heme o synthase: cyoE (MMG00_09435).
* Hydroxyproline <=> L-1-Pyrroline-3-hydroxy-5-carboxylate. Hydroxyproline + NAD+ <=> L-1-Pyrroline-3-hydroxy-5-carboxylate + NADH + H+ (R03291, EC 1.5.1.2). Catalysed by pyrroline-5-carboxylate reductase: proC.
* Hydroxyproline <=> L-1-Pyrroline-3-hydroxy-5-carboxylate. Hydroxyproline + NADP+ <=> L-1-Pyrroline-3-hydroxy-5-carboxylate + NADPH + H+ (R03293, EC 1.5.1.2). Catalysed by pyrroline-5-carboxylate reductase: proC.
* alpha-D-Ribose 1-phosphate <=> D-Ribose 5-phosphate (R01057, EC 5.4.2.2). Catalysed by phosphomannomutase / phosphoglucomutase: MMG00_08430.
* UMP <=> UTP. UTP + H2O <=> UMP + Diphosphate (R00662, EC 3.6.1.9). Catalysed by nucleoside triphosphate diphosphatase: mazG.
* UMP <=> Uracil. UMP + Diphosphate <=> Uracil + 5-Phospho-alpha-D-ribose 1-diphosphate (R00966, EC 2.4.2.9). Catalysed by uracil phosphoribosyltransferase: upp (MMG00_06635).
* UMP <=> Uracil. UMP + H2O <=> Uracil + D-Ribose 5-phosphate (R12955, EC 3.2.2.10). Catalysed by pyrimidine/purine-5'-nucleotide nucleosidase: ppnN.
* Thiamin diphosphate <=> Thiamin monophosphate. Thiamin diphosphate + H2O <=> Thiamin monophosphate + Orthophosphate (R00615, EC 3.6.1.-). Catalysed by ribosome biogenesis GTPase / thiamine phosphate phosphatase: rsgA.
* Thiamin diphosphate <=> Thiamin triphosphate. Thiamin diphosphate + ADP <=> Thiamin triphosphate + AMP (R11319, EC 2.7.4.3). Catalysed by adenylate kinase: MMG00_13830.
* Inositol 1-phosphate <=> myo-Inositol. Inositol 1-phosphate + H2O <=> myo-Inositol + Orthophosphate (R01185, EC 3.1.3.25). Catalysed by myo-inositol-1(or 4)-monophosphatase: MMG00_00025.
* 2-Polyprenyl-6-methoxy-1,4-benzoquinone <=> 2-Polyprenyl-3-methyl-6-methoxy-1,4-benzoquinone. 2-Polyprenyl-6-methoxy-1,4-benzoquinone + S-Adenosyl-L-methionine <=> 2-Polyprenyl-3-methyl-6-methoxy-1,4-benzoquinone + S-Adenosyl-L-homocysteine (R08774). Catalysed by demethylmenaquinone methyltransferase / 2-methoxy-6-polyprenyl-1,4-benzoquinol methylase: ubiE.
* Links Ubiquinol and Ubiquinone. 2 Ubiquinol + Oxygen + 4 H+ <=> 2 Ubiquinone + 2 H2O + 4 H+ (R11325, EC 7.1.1.7). Catalysed by cytochrome bd ubiquinol oxidase subunit I: MMG00_05685, MMG00_07390; cytochrome bd ubiquinol oxidase subunit II: cydB (MMG00_05680), MMG00_07395.
* Links Ubiquinol and Ubiquinone. 2 Ubiquinol + Oxygen + 8 H+ <=> 2 Ubiquinone + 2 H2O + 8 H+ (R11335, EC 7.1.1.3). Catalysed by cytochrome o ubiquinol oxidase subunit II: cyoA (MMG00_09415); cytochrome o ubiquinol oxidase subunit I: MMG00_09420.
* meso-2,6-Diaminoheptanedioate <=> UDP-N-acetylmuramoyl-L-alanyl-gamma-D-glutamyl-meso-2,6-diaminopimelate. ATP + UDP-N-acetylmuramoyl-L-alanyl-D-glutamate + meso-2,6-Diaminoheptanedioate <=> ADP + Orthophosphate + UDP-N-acetylmuramoyl-L-alanyl-gamma-D-glutamyl-meso-2,6-diaminopimelate (R02788, EC 6.3.2.13). Catalysed by UDP-N-acetylmuramoyl-L-alanyl-D-glutamate--2,6-diaminopimelate ligase: MMG00_01225.
* UDP-N-acetylmuramoyl-L-alanyl-gamma-D-glutamyl-meso-2,6-diaminopimelate <=> UDP-N-acetylmuramoyl-L-alanyl-D-glutamyl-6-carboxy-L-lysyl-D-alanyl-D-alanine. ATP + UDP-N-acetylmuramoyl-L-alanyl-gamma-D-glutamyl-meso-2,6-diaminopimelate + D-Alanyl-D-alanine <=> ADP + Orthophosphate + UDP-N-acetylmuramoyl-L-alanyl-D-glutamyl-6-carboxy-L-lysyl-D-alanyl-D-alanine (R04617, EC 6.3.2.10). Catalysed by UDP-N-acetylmuramoyl-tripeptide--D-alanyl-D-alanine ligase: MMG00_01230.
* UDP-N-acetylmuramoyl-L-alanyl-D-glutamyl-6-carboxy-L-lysyl-D-alanyl-D-alanine <=> Undecaprenyl-diphospho-N-acetylmuramoyl-L-alanyl-D-glutamyl-meso-2,6-diaminopimeloyl-D-alanyl-D-alanine. UDP-N-acetylmuramoyl-L-alanyl-D-glutamyl-6-carboxy-L-lysyl-D-alanyl-D-alanine + di-trans,poly-cis-Undecaprenyl phosphate <=> UMP + Undecaprenyl-diphospho-N-acetylmuramoyl-L-alanyl-D-glutamyl-meso-2,6-diaminopimeloyl-D-alanyl-D-alanine (R05630, EC 2.7.8.13). Catalysed by phospho-N-acetylmuramoyl-pentapeptide-transferase: mraY (MMG00_01235).
* Undecaprenyl-diphospho-N-acetylmuramoyl-L-alanyl-D-glutamyl-meso-2,6-diaminopimeloyl-D-alanyl-D-alanine <=> Undecaprenyl-diphospho-N-acetylmuramoyl-(N-acetylglucosamine)-L-alanyl-D-glutamyl-meso-2,6-diaminopimeloyl-D-alanyl-D-alanine. Undecaprenyl-diphospho-N-acetylmuramoyl-L-alanyl-D-glutamyl-meso-2,6-diaminopimeloyl-D-alanyl-D-alanine + UDP-N-acetyl-alpha-D-glucosamine <=> Undecaprenyl-diphospho-N-acetylmuramoyl-(N-acetylglucosamine)-L-alanyl-D-glutamyl-meso-2,6-diaminopimeloyl-D-alanyl-D-alanine + UDP (R05032, EC 2.4.1.227). Catalysed by UDP-N-acetylglucosamine--N-acetylmuramyl-(pentapeptide) pyrophosphoryl-undecaprenol N-acetylglucosamine transferase: murG (MMG00_07735).
* UDP-glucose <=> D-Glucose 1-phosphate. UDP-glucose + H2O <=> UMP + D-Glucose 1-phosphate (R00287, EC 3.6.1.9). Catalysed by nucleoside triphosphate diphosphatase: mazG.
* Sucrose <=> D-Glucose + D-Fructose. Sucrose + H2O <=> D-Fructose + D-Glucose (R00801, EC 3.2.1.26). Catalysed by beta-fructofuranosidase: MMG00_11920.
* 3-Oxoadipyl-CoA <=> 3-Oxoadipate. Succinyl-CoA + 3-Oxoadipate <=> Succinate + 3-Oxoadipyl-CoA (R02990, EC 2.8.3.6). Catalysed by 3-oxoadipate CoA-transferase, alpha subunit: MMG00_00460; 3-oxoadipate CoA-transferase, beta subunit: MMG00_00465.
* 3,4-Dihydroxyphenylacetaldehyde <=> 3,4-Dihydroxyphenylacetate. 3,4-Dihydroxyphenylacetaldehyde + NAD+ + H2O <=> 3,4-Dihydroxyphenylacetate + NADH + H+ (R03300, EC 1.2.1.39). Catalysed by phenylacetaldehyde dehydrogenase: MMG00_06365.
* 3-Hydroxyanthranilate <=> Cinnavalininate. 2 3-Hydroxyanthranilate + 4 Oxygen <=> Cinnavalininate + 2 Superoxide + 2 Hydrogen peroxide + 2 H+ (R02670, EC 1.11.1.6). Catalysed by catalase: MMG00_02190.
* Nicotinate D-ribonucleotide <=> Nicotinate. Nicotinate D-ribonucleotide + Diphosphate + ADP + Orthophosphate <=> Nicotinate + 5-Phospho-alpha-D-ribose 1-diphosphate + ATP + H2O + H+ (R01724, EC 6.3.4.21). Catalysed by nicotinate phosphoribosyltransferase: MMG00_03250.
* Nicotinate D-ribonucleotide <=> Deamino-NAD+. Deamino-NAD+ + H2O <=> AMP + Nicotinate D-ribonucleotide (R03004, EC 3.6.1.9). Catalysed by nucleoside triphosphate diphosphatase: mazG.
* NAD+ <=> NADP+. ATP + NAD+ <=> ADP + NADP+ (R00104, EC 2.7.1.23). Catalysed by NAD+ kinase: MMG00_07195.
* NAD+ <=> Nicotinamide. NAD+ + Histone N6-acetyl-L-lysine + H2O <=> Nicotinamide + Histone-L-lysine + O-Acetyl-ADP-ribose + H+ (R10633, EC 2.3.1.286). Catalysed by NAD-dependent protein deacetylase/lipoamidase: cobB (MMG00_04790).

This pathway is Metabolic pathways - Ignatzschineria rhizosphaerae.
KEGG pathway ign01100
